A KEGG organism pathway
Organism: Moraxella ovis (Prokaryotes > Bacteria > other Gammaproteobacteria > Moraxella)
The steps and any description are KEGG's general ones. This genome's genes are matched to them by orthology.

Reaction sequence 1 (genes listed for only part of it)
1) Nitrate => Nitrite. Nitrite + Acceptor + H2O <=> Nitrate + Reduced acceptor (R00798, EC 1.7.99.-). Catalysed by nitrate reductase / nitrite oxidoreductase, alpha subunit: narZ (MOVS_08620); nitrate reductase / nitrite oxidoreductase, beta subunit: narH (MOVS_08615); nitrate reductase gamma subunit: MOVS_08605. Alternatively: Nitrate + Hydroquinone <=> Nitrite + Quinone + H2O (R09497, EC 1.7.5.1). Catalysed by nitrate reductase / nitrite oxidoreductase, alpha subunit: narZ; nitrate reductase / nitrite oxidoreductase, beta subunit: narH; nitrate reductase gamma subunit: MOVS_08605.
2) Nitrite => Ammonia. Reaction R00787 or R05712. No gene is listed for this step.

The pathway described above: Nitrogen cycle - Moraxella ovis
KEGG pathway moi01310
Class: Pathway map
